AGORA2 Escherichia coli FDA507: Geraniol degradation
Organism: Escherichia coli FDA507
4 reactions and 8 genes.

- Geranyl diphosphate + Water <=> (3R)-Linalool + Diphosphate in the cytosol. geranyl-diphosphate diphosphate-lyase [(3R)-linalool-forming], encoded by BD37_RS19775 or WP_000424181.1.
- Water + Nicotinamide adenine dinucleotide + trans-Citral <=> Geranic acid + 2 proton + Nicotinamide adenine dinucleotide - reduced in the cytosol. geranial:NAD+ oxidoreductase, encoded by WP_000799956.1 or BD37_RS05120.
- 3-Hydroxy-5-methylhex-4-enoyl-CoA + Nicotinamide adenine dinucleotide <=> 5-Methyl-3-oxo-4-hexenoyl-CoA + proton + Nicotinamide adenine dinucleotide - reduced in the cytosol. 3-hydroxy-5-methylhex-4-enoyl-CoA:NAD+ oxidoreductase, encoded by BD37_RS02725 or BD37_RS10135.
- 3-Hydroxy-3-(4-methylpent-3-en-1-yl)glutaryl-CoA <=> 7-Methyl-3-oxo-6-octenoyl-CoA + Acetate in the cytosol. 3-hydroxy-3-(4-methylpent-3-en-1-yl)glutaryl-CoA acetate-lyase, encoded by WP_000224714.1 or BD37_RS05990.

Genes: BD37_RS19775, WP_000424181.1, WP_000799956.1, BD37_RS05120, BD37_RS02725, BD37_RS10135, WP_000224714.1, BD37_RS05990